JX_bin_27_pep (JianfengLiu1/Biohydrogen_GEMs_iMeta): Glutamate metabolism
Organism: an organism or community that the file does not name
4 reactions and 8 genes.
The model file names no subsystems; reactions are grouped by the subsystem or pathway that their identifiers have in BiGG, VMH, KEGG or MetaCyc, so a group may be only a fragment of its pathway.

reaction | equation | compartment | EC | gene rule | PMID
Glutaminase | L-Glutamine + H2O -> L-Glutamate + Ammonium | cytosol | 1.4.1.13, 1.4.7.1, 3.5.1.2, 3.5.1.38, 4.3.3.6, 6.3.4.2, 6.3.5.2, 6.3.5.4, 6.3.5.5 | JX_bin_27_GM000547 or JX_bin_27_GM001253 or JX_bin_27_GM001591 or JX_bin_27_GM001599 | -
Glutamate dehydrogenase  NAD | L-Glutamate + H2O + NAD+ <-> 2-Oxoglutarate + H+ + NADH + Ammonium | cytosol | 1.4.1.2, 1.4.1.3, 1.4.1.4 | JX_bin_27_GM001261 | -
Glutamate synthase  NADH2 | 2-Oxoglutarate + L-Glutamine + H+ + NADH -> 2 L-Glutamate + NAD+ | cytosol | 1.4.1.14 | JX_bin_27_GM001599 or (JX_bin_27_GM000704 and JX_bin_27_GM000707) | -
Glutamate synthase (NADPH) | 2-Oxoglutarate + L-Glutamine + H+ + NADPH -> 2 L-Glutamate + NADP+ | cytosol | 1.4.1.13 | JX_bin_27_GM000808 or JX_bin_27_GM001599 | -